De Novo Triacylglycerol Biosynthesis TG(10:0/13:0/8:0) (SMP0108451, PW109493)

Organism: Bos taurus
Category: Metabolic

Summary
A triglyceride (TG, triacylglycerol, TAG, or triacylglyceride) is an ester derived from glycerol and three fatty acids. Triglycerides are the main constituents of body fat in humans and other animals, as well as vegetable fat. They are also present in the blood to enable the bidirectional transference of adipose fat and blood glucose from the liver, and are a major component of human skin oils (Wikipedia). De novo biosynthesis of triglycerides is also known as the phosphatidic acid pathway, and it is mainly associated with the liver and adipose tissue. All membrane-localized enzymes are coloured dark green in the image. First, dihydroxyacetone phosphate (or glycerone phosphate) from glycolysis is used by the cytosolic enzyme glycerol-3-phosphate dehydrogenase [NAD(+)] to synthesize sn-glycerol 3-phosphate. Second, the mitochondrial outer membrane enzyme glycerol-3-phosphate acyltransferase esterifies an acyl-group to the sn-1 position of sn-glycerol 3-phosphate to form 1-acyl-sn-glycerol 3-phosphate (lysophosphatidic acid or LPA). The next three steps are localized to the endoplasmic reticulum membrane. The enzyme 1-acyl-sn-glycerol-3-phosphate acyltransferase converts LPA into phosphatidic acid (1,2-diacyl-sn-glycerol 3-phosphate) by esterifying an acyl-group to the sn-2 position of the glycerol backbone. Next, magnesium-dependent phosphatidate phosphatase catalyzes the conversion of phosphatidic acid into diacylglycerol. Last, the enzyme diacylglycerol O-acyltransferase synthesizes triacylglycerol from diacylglycerol and a fatty acyl-CoA.

Reactions and transport
1. NADH + Dihydroxyacetone phosphate + Hydrogen Ion => NAD + Glycerol 3-phosphate; catalyst: Glycerol-3-phosphate dehydrogenase [NAD(+)], cytoplasmic (GPD1)
2. Decanoyl-CoA + Glycerol 3-phosphate => Coenzyme A + LPA(10:0/0:0); catalyst: Dihydroxyacetone phosphate acyltransferase (GNPAT)
3. Transport: LPA(10:0/0:0) [Mitochondrial Outer Membrane] => LPA(10:0/0:0) [Endoplasmic Reticulum Membrane]
4. Tridecanoyl-CoA + LPA(10:0/0:0) => Coenzyme A + PA(10:0/13:0); catalyst: 1-acyl-sn-glycerol-3-phosphate acyltransferase alpha (AGPAT1)
5. Water + PA(10:0/13:0) => DG(10:0/13:0/0:0) + Phosphate; catalyst: Lipin 1 (LPIN1)
6. DG(10:0/13:0/0:0) + Octanoyl-CoA => Coenzyme A + TG(10:0/13:0/8:0); catalyst: Diacylglycerol O-acyltransferase 1 (DGAT1)

Linked pathways
Glycolysis via Dihydroxyacetone phosphate

Proteins
Glycerol-3-phosphate dehydrogenase [NAD(+)], cytoplasmic (GPD1, Q5EA88); Dihydroxyacetone phosphate acyltransferase (GNPAT, A4IF87); Lipin 1 (LPIN1, E1BPE8); Diacylglycerol O-acyltransferase 1 (DGAT1, Q8MK44); 1-acyl-sn-glycerol-3-phosphate acyltransferase alpha (AGPAT1, Q95JH2)

Metabolites
Coenzyme A; DG(10:0/13:0/0:0); Decanoyl-CoA; Dihydroxyacetone phosphate; Glycerol 3-phosphate; Hydrogen Ion; LPA(10:0/0:0); NAD; NADH; Octanoyl-CoA; PA(10:0/13:0); Phosphate; TG(10:0/13:0/8:0); Tridecanoyl-CoA; Water